One subsystem of 1919250.0 (lanl/friendlyNets), a genome-scale metabolic model of Truepera sp. bin119: 4 reactions and 4 genes.
The model file names no subsystems; reactions are grouped by the subsystem or pathway that their identifiers have in BiGG, VMH, KEGG or MetaCyc, so a group may be only a fragment of its pathway.

1. rxn01203, EC 4.1.2.-
   2,4-Dihydroxyhept-2-enedioate => Pyruvate + 4-Oxobutanoate  (cytosol)
   Genes: MCY4355352.1

2. 4-fumarylacetoacetate fumarylhydrolase, EC 3.7.1.2
   Acetoacetate + H+ + Fumarate <=> Fumarylacetoacetate + H2O  (cytosol)
   Genes: MCY4353627.1 or MCY4353470.1

3. L-tyrosine carboxy-lyase (tyramine-forming), EC 4.1.1.25, 4.1.1.28
   H+ + L-Tyrosine => Tyramine + CO2  (cytosol)
   Genes: MCY4354035.1

4. 3,4-Dihydroxy-L-phenylalanine carboxy-lyase, EC 4.1.1.25, 4.1.1.28
   L-Dopa + H+ => Dopamine + CO2  (cytosol)
   Genes: MCY4354035.1

Genes: MCY4355352.1, MCY4353627.1, MCY4353470.1, MCY4354035.1

Subsystem: Tyrosine metabolism